One subsystem of AGORA 1.03 Methanobrevibacter smithii ATCC 35061, a genome-scale metabolic model of Methanobrevibacter smithii ATCC 35061: 7 reactions and 2 genes.

1. Cytosine Deaminase, EC 3.5.4.1
   cytosine + H2O + H+ → Ammonium + uracil  (cytosol)
   Genes: peg.1380

2. DUTP Diphosphatase, EC 3.6.1.-, 3.6.1.23, 3.6.1.9
   dUTP + H2O → dUMP + H+ + Diphosphate  (cytosol)
   Genes: peg.684

3. 5-Nucleotidase (dUMP), EC 3.1.3.5, 3.1.3.89
   dUMP + H2O → Deoxyuridine + phosphate  (cytosol)

4. 5-Methylcytosine aminohydrolase
   5-Methylcytosine + H2O + H+ → Ammonium + Thymine  (cytosol)
   Genes: peg.1380

5. 5-Nucleotidase (UMP), EC 3.1.3.5
   H2O + UMP → phosphate + Uridine  (cytosol)

6. 5-Nucleotidase (CMP), EC 3.1.3.5, 3.1.3.91
   CMP + H2O → Cytidine + phosphate  (cytosol)

7. 5-Nucleotidase (dTMP), EC 3.1.3.35, 3.1.3.5, 3.1.3.89
   dTMP + H2O → phosphate + Thymidine  (cytosol)

Genes: peg.1380, peg.684

Subsystem: Pyrimidine catabolism